One subsystem of AGORA 1.03 Oribacterium sinus F0268, a genome-scale metabolic model of Oribacterium sinus F0268: 6 reactions and 6 genes.

- myo-inositol + NAD+ -> 2-Inosose + H+ + NADH in the cytosol. inositol 2 dehydrogenase (EC 1.1.1.18), encoded by g.2530.peg.1759.
- 2-Inosose -> D-2,3-Diketo 4-deoxy-epi-inositol + H2O in the cytosol. 2-Inosose dehydratase (EC 4.2.1.44), encoded by g.2530.peg.1938.
- D-2,3-Diketo 4-deoxy-epi-inositol + H2O -> 2-deoxy-5-keto-D-gluconic acid + H+ in the cytosol. D-2,3-Diketo 4-deoxy-epi-inositol dehydratase (EC 3.7.1), encoded by g.2530.peg.1898 or g.2530.peg.1942.
- 5-Deoxy glucuronic acid <-> 2-deoxy-5-keto-D-gluconic acid in the cytosol. 5-deoxy-glucuronate isomerase (EC 5.3.1.-), encoded by g.2530.peg.1790.
- ATP + 2-deoxy-5-keto-D-gluconic acid -> ADP + 6-phosphonato-5-dehydro-2-deoxy-D-gluconate(3-) + H+ in the cytosol. 2-Deoxy-5-Keto-D-gluconate kinase (EC 2.7.1.92), encoded by g.2530.peg.1790 and g.2530.peg.1855.
- D-2,3-Diketo 4-deoxy-epi-inositol + H2O -> 5-Deoxy glucuronic acid + H+ in the cytosol. D-2,3-Dikety 4-deoxy-epi-inisitol dehydratase, encoded by g.2530.peg.1942 or g.2530.peg.1898.

Subsystem: Inositol phosphate metabolism